D-Glutamine and D-glutamate metabolism in Bacteroides sp. CAG:530
Subsystem of 1262741.0 (lanl/friendlyNets), a genome-scale metabolic model of Bacteroides sp. CAG:530. It holds 3 reactions and 3 genes.
The model file names no subsystems; reactions are grouped by the subsystem or pathway that their identifiers have in BiGG, VMH, KEGG or MetaCyc, so a group may be only a fragment of its pathway.

1. UDP-N-acetylmuramate:L-alanine ligase (ADP-forming) (rxn02286_c0), EC 6.3.2.8
   UDP-MurNAc + ATP + L-Alanine -> UDP-N-acetylmuramoyl-L-alanine + ADP + Phosphate + H+  (cytosol)
   Genes: CDA74903.1

2. UDP-N-acetylmuramoyl-L-alanine:D-glutamate ligase(ADP-forming) (rxn02008_c0), EC 6.3.2.9
   D-Glutamate + ATP + UDP-N-acetylmuramoyl-L-alanine -> ADP + Phosphate + H+ + UDP-N-acetylmuramoyl-L-alanyl-D-glutamate  (cytosol)
   Genes: CDA74900.1

3. glutamate racemase (rxn00193_c0), EC 5.1.1.3
   L-Glutamate <-> D-Glutamate  (cytosol)
   Genes: CDA78365.1